EMBL GEMs Lactobacillus siliginis DSM 22696: Anaplerotic Reactions
Organism: Lactobacillus siliginis DSM 22696
3 reactions and 4 genes.
The model file names no subsystems; reactions are grouped by the subsystem or pathway that their identifiers have in BiGG, VMH, KEGG or MetaCyc, so a group may be only a fragment of its pathway.

- L-Malate + Nicotinamide adenine dinucleotide => CO2 + Nicotinamide adenine dinucleotide - reduced + Pyruvate in the cytosol. Malic enzyme (NAD) (EC 1.1.1.39), encoded by WP_057808462.1 or WP_057811147.1.
- H2O + Diphosphate => H+ + 2 Phosphate in the cytosol. Inorganic diphosphatase (EC 3.6.1.1), encoded by WP_057808934.1 or WP_083483935.1.
- H2O + Inorganic triphosphate => H+ + Phosphate + Diphosphate in the cytosol. Inorganic triphosphatase (EC 3.6.1.25), encoded by WP_083483935.1.

Genes: WP_057808462.1, WP_057811147.1, WP_057808934.1, WP_083483935.1